Biosynthesis of various antibiotics - Burkholderia oklahomensis C6786
KEGG pathway boc00998
Organism: Burkholderia oklahomensis C6786 (Prokaryotes > Bacteria > Betaproteobacteria > Burkholderia)
Projected from a reference pathway through KEGG orthologs, so not all of it need apply to this organism.
Class: Metabolism > Biosynthesis of other secondary metabolites

[Reactions]
  Anthraniloyl-CoA => 2-Methylquinolin-4-ol. Anthraniloyl-CoA + 2 Malonyl-CoA <=> 2-Methylquinolin-4-ol + 3 CO2 + 3 CoA (R12049, EC 2.3.1.-). Catalysed by acyl carrier protein: BG90_2532, acpP (BG90_2654), BG90_4797.
  Phosphoenolpyruvate <=> 3-Phosphonopyruvate (R00661, EC 5.4.2.9). Catalysed by phosphoenolpyruvate phosphomutase: aepX (BG90_2213), aepX (BG90_5140), aepX (BG90_5888), aepX (BG90_5980).
  3-Phosphonopyruvate => Phosphonoacetaldehyde. 3-Phosphonopyruvate <=> Phosphonoacetaldehyde + CO2 (R04053, EC 4.1.1.82). Catalysed by phosphonopyruvate decarboxylase: aepY (BG90_5889), aepY (BG90_5981).
